output (mishakula-group/BioEMMA_article): 1,2-dichlorobenzene degradation
Organism: an organism or community that the file does not name
4 reactions and 1 gene.

1. cis-1,2-dihydrobenzene-1,2-diol:NAD+ oxidoreductase, EC 1.3.1.19
   NAD + 3,4,6-Trichloro-cis-1,2-dihydroxycyclohexa-3,5-diene => H+ + NADH + 3,4,6-Trichlorocatechol  (cytosol)
   Genes: GJPNBCKF_01260

2. cis-1,2-dihydrobenzene-1,2-diol:NAD+ oxidoreductase, EC 1.3.1.19
   NAD + 3-Chloro-cis-1,2-dihydroxycyclohexa-3,5-diene <=> H+ + NADH + 3-Chlorocatechol  (cytosol)
   Genes: GJPNBCKF_01260

3. RXN-9854, EC 1.3.1.119
   NAD + (1R,2S)-3,5-dichlorocyclohexa-3,5-diene-1,2-diol => H+ + NADH + 3,5-Dichlorocatechol  (cytosol)
   Genes: GJPNBCKF_01260

4. RXN-9879, EC 1.3.1.119
   NAD + (1R,2S)-3,4-dichlorocyclohexa-3,5-diene-1,2-diol => H+ + NADH + 3,4-dichlorocatechol  (cytosol)
   Genes: GJPNBCKF_01260